SRR9274596.asm1 (Gibbons-Lab/2021_microbiome_course_data): Metabolite Repair
Organism: an organism or community that the file does not name
8 reactions and 2 genes.
The model file names no subsystems; reactions are grouped by the subsystem or pathway that their identifiers have in BiGG, VMH, KEGG or MetaCyc, so a group may be only a fragment of its pathway.

reaction | equation | compartment | EC | gene rule | PMID
NADHHR: NADH hydratase | H2O + NADH -> (R)-NADHX | cytosol | - | k141_429_14 (can also be spontaneous) | -
NADHXE: NADHX epimerase | Adenosine 5'-(3-{5-[(2S)-5-carbamoyl-2-hydroxy-3,4-dihydropyridin-1-yl]-5-deoxy-?-D-ribofuranosyl} dihydrogen diphosphate) <-> (R)-NADHX | cytosol | - | k141_312_12 | -
NADHHS: NADH hydratase | H2O + NADH -> Adenosine 5'-(3-{5-[(2S)-5-carbamoyl-2-hydroxy-3,4-dihydropyridin-1-yl]-5-deoxy-?-D-ribofuranosyl} dihydrogen diphosphate) | cytosol | - | k141_429_14 (can also be spontaneous) | -
NADHXD: NADHX dehydratase | ADP + Adenosine 5'-(3-{5-[(2S)-5-carbamoyl-2-hydroxy-3,4-dihydropyridin-1-yl]-5-deoxy-?-D-ribofuranosyl} dihydrogen diphosphate) -> AMP + H+ + NADH + Phosphate | cytosol | - | k141_312_12 | -
NADPHHR: NADPH hydratase | H2O + NADPH -> (R)-NADPHX | cytosol | - | k141_429_14 (can also be spontaneous) | -
NADPHXE: NADPHX epimerase | (R)-NADPHX <-> (S)-NADPHX | cytosol | - | k141_312_12 | -
NADPHXD: NADPHX dehydratase | ADP + (S)-NADPHX -> AMP + H+ + NADPH + Phosphate | cytosol | - | k141_312_12 | -
NADPHHS: NADPH hydratase | H2O + NADPH -> (S)-NADPHX | cytosol | - | k141_429_14 (can also be spontaneous) | -